LF82 (PaulineGHG/aucomana): 8-oxo-(d)GTP detoxification II
Organism: an organism or community that the file does not name
4 reactions and 1 gene.

- GTP + 2 hydroxyl radical -> H2O + 8-oxo-GTP in the cytosol. RXN-11409, no gene assigned.
- dGTP + 2 hydroxyl radical -> 8-oxo-dGTP + H2O in the cytosol. RXN-11410, no gene assigned.
- 8-oxo-dGDP + H2O -> 8-oxo-dGMP + phosphate + H+ in the cytosol. 8-oxo-dGDP phosphatase, encoded by LF82_1429.
- 8-oxo-GDP + H2O -> 8-oxo-GMP + phosphate + H+ in the cytosol. RXN-14002, encoded by LF82_1429.